Path2Models BMID000000140734: Sphingolipid metabolism
Organism: Sinorhizobium meliloti (strain AK83)
5 reactions and 7 genes.
The model assigns no subsystems; reactions are grouped by the KEGG pathway of their KEGG reaction, so a group may be only a fragment of its pathway. Arrows are two-way because the pipeline did not curate directions.

1. Digalactosylceramide galactohydrolase (MNXR54757_i), EC 3.2.1.22
   H2O + lactosyl-N-acylsphingosine <=> D-galactosyl-N-acylsphingosine + D-galactopyranose  (intracellular)
   Genes: Sinme_4177 or Sinme_4182
   KEGG R04019, R06094

2. Sulfatide sulfohydrolase (MNXR6417_i), EC 3.1.6.1, 3.1.6.8
   2 H(+) + D-galactosyl-N-acylsphingosine + sulfate <=> galactosylceramide sulfate + H2O  (intracellular)
   Genes: Sinme_1549 or Sinme_5820 or Sinme_6114
   KEGG R04856, R06280

3. R06099 (MNXR59478_i), EC 3.2.1.23
   H2O + lactosyl-N-acylsphingosine <=> beta-D-glucosyl-(1<->1)-ceramide + D-galactopyranose  (intracellular)
   Genes: Sinme_4169
   KEGG R03355, R06099

4. UDP-galactose:beta-D-glucosyl-(1<->1)-ceramide beta-1,4-galactosyltransferase (MNXR57570_i), EC 2.4.1.274, 2.4.1.275
   H(+) + UDP + lactosyl-N-acylsphingosine <=> beta-D-glucosyl-(1<->1)-ceramide + UDP-alpha-D-galactose  (intracellular)
   Genes: Sinme_4169
   KEGG R03354, R06276

5. Sphinganine:NADP+ 3-oxidoreductase (MNXR132_i), EC 1.1.1.102
   H(+) + 3-dehydro-D-sphinganine + NADPH <=> sphinganine + NADP(+)  (intracellular)
   Genes: MetaCyc_GJDT_221_MONOMER
   KEGG R02978